S53_minglc_871_04-11-2021 (andreas-wagner-uzh/community-assembly-2022): Pentose and glucuronate interconversions
Organism: an organism or community that the file does not name
3 reactions.
The model file names no subsystems; reactions are grouped by the subsystem or pathway that their identifiers have in BiGG, VMH, KEGG or MetaCyc, so a group may be only a fragment of its pathway.

- NADP + L-Lyxitol ⇌ NADPH + H+ + arab-L in the cytosol. L-Arabitol:NADP+ 1-oxidoreductase, no gene assigned.
- NAD + 3dhguln ⇌ NADH + H+ + 23doguln in the cytosol. 3-Dehydro-L-gulonate:NAD+ 2-oxidoreductase, no gene assigned.
- NAD + xyl-D ⇌ NADH + H+ + D-Xylonolactone in the cytosol. D-xylose:NAD+ 1-oxidoreductase, no gene assigned.